Arginine Biosynthesis extended|Arginine Biosynthesis in an organism or community that the file does not name
Subsystem of MEint3119Balanced (celawson87/reverseEcology), a genome-scale metabolic model of an organism or community that the file does not name. It holds 7 reactions and 7 genes.

1. L-Citrulline:L-aspartate ligase (AMP-forming), EC 6.3.4.5
   ATP + L-Aspartate + Citrulline <-> L-Argininosuccinate + PPi + AMP  (cytoplasm)
   Genes: kb|g.236114.CDS.965

2. N-(L-Argininosuccinate) arginie-lyase, EC 4.3.2.1
   L-Argininosuccinate <-> Fumarate + L-Arginine  (cytoplasm)
   Genes: kb|g.236114.CDS.380

3. Acetyl-CoA:L-glutamate N-acetyltransferase, EC 2.3.1.1
   Acetyl-CoA + L-Glutamate -> CoA + H+ + N-Acetyl-L-glutamate  (cytoplasm)
   Genes: kb|g.236114.CDS.384 or kb|g.236114.CDS.33

4. N2-Acetyl-L-ornithine:L-glutamate N-acetyltransferase, EC 2.3.1.35
   L-Glutamate + N-Acetylornithine <-> N-Acetyl-L-glutamate + Ornithine  (cytoplasm)
   Genes: kb|g.236114.CDS.384

5. N2-Acetyl-L-ornithine amidohydrolase, EC 3.5.1.14, 3.5.1.16
   H2O + N-Acetylornithine <-> Acetate + Ornithine  (cytoplasm)
   Genes: kb|g.236114.CDS.96

6. ATP:N-acetyl-L-glutamate 5-phosphotransferase, EC 2.7.2.8
   ATP + H+ + N-Acetyl-L-glutamate <-> ADP + n-acetylglutamyl-phosphate  (cytoplasm)
   Genes: kb|g.236114.CDS.383

7. N-Acetyl-L-glutamate-5-semialdehyde:NADP+ 5-oxidoreductase, EC 1.2.1.38
   Phosphate + NADP + 2-Acetamido-5-oxopentanoate -> NADPH + n-acetylglutamyl-phosphate  (cytoplasm)
   Genes: kb|g.236114.CDS.385